2-Oxocarboxylic acid metabolism - Bacillus sp. Pc3
KEGG pathway bacp01210
Organism: Bacillus sp. Pc3 (Prokaryotes > Bacteria > Bacilli > Bacillus)
Derived from the reference map by orthology, which does not show that the pathway is active here.
Only part of this genome's gene assignments is listed here.
Class: Pathway map

2-Oxocarboxylic acids, also called 2-oxo acids and alpha-keto acids, are the most elementary set of metabolites that includes pyruvate (2-oxopropanoate), 2-oxobutanoate, oxaloacetate (2-oxosuccinate) and 2-oxoglutarate. This diagram illustrates the architecture of chain extension and modification reaction modules for 2-oxocarboxylic acids. The chain extension module RM001 is a tricarboxylic pathway where acetyl-CoA derived carbon is used to extend the chain length by one. The chain modification modules RM002 (including RM032) and RM033, together with a reductive amination step (RC00006 or RC00036), generate basic and branched-chain amino acids, respectively. The modification module RM030 is used in the biosynthesis of glucosinolates, a class of plant secondary metabolites, for conversion to oxime followed by addition of thio-glucose moiety. Furthermore, the chain extension from 2-oxoadipate to 2-oxosuberate is followed by coenzyme B biosynthesis in methonogenic archaea.

[Valine/isoleucine biosynthesis, pyruvate => valine / 2-oxobutanoate => isoleucine (module M00019, complete in this genome)]
Step 1: Pyruvate => (S)-2-Acetolactate. (S)-2-Acetolactate + CO2 <=> 2 Pyruvate (R00226, EC 2.2.1.6). Catalysed by acetolactate synthase I/II/III large subunit: SB24_16010; acetolactate synthase I/III small subunit: SB24_16015.
Step 2: (S)-2-Acetolactate <=> 3-Hydroxy-3-methyl-2-oxobutanoic acid (R05071, EC 1.1.1.86). Catalysed by ketol-acid reductoisomerase: SB24_16020.
Step 3: 3-Hydroxy-3-methyl-2-oxobutanoic acid => (R)-2,3-Dihydroxy-3-methylbutanoate. (R)-2,3-Dihydroxy-3-methylbutanoate + NADP+ <=> 3-Hydroxy-3-methyl-2-oxobutanoic acid + NADPH + H+ (R04440, EC 1.1.1.86). Catalysed by ketol-acid reductoisomerase: SB24_16020.
* Alternative to steps 2-3: (S)-2-Acetolactate => (R)-2,3-Dihydroxy-3-methylbutanoate. (R)-2,3-Dihydroxy-3-methylbutanoate + NADP+ <=> (S)-2-Acetolactate + NADPH + H+ (R04439, EC 1.1.1.86). Catalysed by ketol-acid reductoisomerase: SB24_16020.
Step 4: (R)-2,3-Dihydroxy-3-methylbutanoate => 3-Methyl-2-oxobutanoic acid. (R)-2,3-Dihydroxy-3-methylbutanoate <=> 3-Methyl-2-oxobutanoic acid + H2O (R04441, EC 4.2.1.9). Catalysed by dihydroxy-acid dehydratase: SB24_18695.
Step 5: 3-Methyl-2-oxobutanoic acid <=> L-Valine. Reaction R01214.
Step 6: New starting compound: 2-Oxobutanoate => (S)-2-Aceto-2-hydroxybutanoate. Pyruvate + 2-Oxobutanoate <=> (S)-2-Aceto-2-hydroxybutanoate + CO2 (R08648, EC 2.2.1.6). Catalysed by acetolactate synthase I/II/III large subunit: SB24_16010; acetolactate synthase I/III small subunit: SB24_16015.
Step 7: (S)-2-Aceto-2-hydroxybutanoate <=> (R)-3-Hydroxy-3-methyl-2-oxopentanoate (R05069, EC 1.1.1.86). Catalysed by ketol-acid reductoisomerase: SB24_16020.
Step 8: (R)-3-Hydroxy-3-methyl-2-oxopentanoate => (R)-2,3-Dihydroxy-3-methylpentanoate. (R)-2,3-Dihydroxy-3-methylpentanoate + NADP+ <=> (R)-3-Hydroxy-3-methyl-2-oxopentanoate + NADPH + H+ (R05068, EC 1.1.1.86). Catalysed by ketol-acid reductoisomerase: SB24_16020.
Step 9: (R)-2,3-Dihydroxy-3-methylpentanoate => (S)-3-Methyl-2-oxopentanoic acid. (R)-2,3-Dihydroxy-3-methylpentanoate <=> (S)-3-Methyl-2-oxopentanoic acid + H2O (R05070, EC 4.2.1.9). Catalysed by dihydroxy-acid dehydratase: SB24_18695.
Step 10: (S)-3-Methyl-2-oxopentanoic acid <=> L-Isoleucine. Reaction R02199.

[Citrate cycle, first carbon oxidation, oxaloacetate => 2-oxoglutarate (module M00010, complete in this genome)]
Step 1: Oxaloacetate + Acetyl-CoA => Citrate. Citrate + CoA <=> Acetyl-CoA + H2O + Oxaloacetate (R00351, EC 2.3.3.1, 2.3.3.5). Catalysed by citrate synthase: SB24_05030, SB24_15580, SB24_17515.
Step 2: Citrate => Isocitrate. Citrate <=> cis-Aconitate + H2O (R01325, EC 4.2.1.3). Catalysed by aconitate hydratase: SB24_00785. Then: Isocitrate <=> cis-Aconitate + H2O (R01900, EC 4.2.1.3). Catalysed by aconitate hydratase: SB24_00785. Alternatively: Citrate <=> Isocitrate (R01324, EC 4.2.1.3). Catalysed by aconitate hydratase: SB24_00785.
Step 3: Isocitrate => 2-Oxoglutarate. Isocitrate + NADP+ <=> Oxalosuccinate + NADPH + H+ (R01899, EC 1.1.1.42). Catalysed by isocitrate dehydrogenase: SB24_15585. Then: Oxalosuccinate <=> 2-Oxoglutarate + CO2 (R00268, EC 1.1.1.42). Catalysed by isocitrate dehydrogenase: SB24_15585. Alternatively: Isocitrate + NADP+ <=> 2-Oxoglutarate + CO2 + NADPH + H+ (R00267, EC 1.1.1.42). Catalysed by isocitrate dehydrogenase: SB24_15585.

[Ornithine biosynthesis, glutamate => ornithine (module M00028, complete in this genome)]
Step 1: L-Glutamate => N-Acetyl-L-glutamate. Acetyl-CoA + L-Glutamate <=> CoA + N-Acetyl-L-glutamate (R00259, EC 2.3.1.1). Catalysed by glutamate N-acetyltransferase / amino-acid N-acetyltransferase: SB24_04275.
Step 2: N-Acetyl-L-glutamate => N-Acetyl-L-glutamate 5-phosphate. ATP + N-Acetyl-L-glutamate <=> ADP + N-Acetyl-L-glutamate 5-phosphate (R02649, EC 2.7.2.8). Catalysed by acetylglutamate kinase: SB24_04270.
Step 3: N-Acetyl-L-glutamate 5-phosphate => N-Acetyl-L-glutamate 5-semialdehyde. N-Acetyl-L-glutamate 5-semialdehyde + Orthophosphate + NADP+ <=> N-Acetyl-L-glutamate 5-phosphate + NADPH + H+ (R03443, EC 1.2.1.38). Catalysed by N-acetyl-gamma-glutamyl-phosphate reductase: SB24_04280.
Step 4: N-Acetyl-L-glutamate 5-semialdehyde => N-Acetylornithine. N-Acetylornithine + 2-Oxoglutarate <=> N-Acetyl-L-glutamate 5-semialdehyde + L-Glutamate (R02283, EC 2.6.1.11). Catalysed by acetylornithine/N-succinyldiaminopimelate aminotransferase: argD (SB24_04265).
Step 5: N-Acetylornithine => L-Ornithine. N-Acetylornithine + H2O <=> Acetate + L-Ornithine (R00669, EC 3.5.1.16). Catalysed by acetylornithine deacetylase: SB24_18930. Alternatively: N-Acetylornithine + L-Glutamate <=> L-Ornithine + N-Acetyl-L-glutamate (R02282, EC 2.3.1.35). Catalysed by glutamate N-acetyltransferase / amino-acid N-acetyltransferase: SB24_04275.

[Leucine biosynthesis, 2-oxoisovalerate => 2-oxoisocaproate (module M00432, complete in this genome)]
Step 1: 3-Methyl-2-oxobutanoic acid + Acetyl-CoA => alpha-Isopropylmalate. alpha-Isopropylmalate + CoA <=> Acetyl-CoA + 3-Methyl-2-oxobutanoic acid + H2O (R01213, EC 2.3.3.13). Catalysed by 2-isopropylmalate synthase: SB24_16025.
Step 2: alpha-Isopropylmalate => (2R,3S)-3-Isopropylmalate. alpha-Isopropylmalate <=> 2-Isopropylmaleate + H2O (R03968, EC 4.2.1.33). Catalysed by 3-isopropylmalate/(R)-2-methylmalate dehydratase large subunit: SB24_16035; 3-isopropylmalate/(R)-2-methylmalate dehydratase small subunit: SB24_16040. Then: (2R,3S)-3-Isopropylmalate <=> 2-Isopropylmaleate + H2O (R04001, EC 4.2.1.33). Catalysed by 3-isopropylmalate/(R)-2-methylmalate dehydratase large subunit: SB24_16035; 3-isopropylmalate/(R)-2-methylmalate dehydratase small subunit: SB24_16040.
Step 3: (2R,3S)-3-Isopropylmalate => 4-Methyl-2-oxopentanoate. (2R,3S)-3-Isopropylmalate + NAD+ <=> (2S)-2-Isopropyl-3-oxosuccinate + NADH + H+ (R04426, EC 1.1.1.85). Catalysed by 3-isopropylmalate dehydrogenase: SB24_16030. Then: 4-Methyl-2-oxopentanoate + CO2 <=> (2S)-2-Isopropyl-3-oxosuccinate (R01652). Non-enzymatic.

[Isoleucine biosynthesis, pyruvate => 2-oxobutanoate (module M00535, partly present)]
Step 1: Pyruvate => (R)-2-Methylmalate. Reaction R07399.
Step 2: (R)-2-Methylmalate => 2-Methylmaleate. (R)-2-Methylmalate <=> 2-Methylmaleate + H2O (R03896, EC 4.2.1.35). Catalysed by 3-isopropylmalate/(R)-2-methylmalate dehydratase large subunit: SB24_16035; 3-isopropylmalate/(R)-2-methylmalate dehydratase small subunit: SB24_16040.
Step 3: 2-Methylmaleate => D-erythro-3-Methylmalate. 2-Methylmaleate + H2O <=> D-erythro-3-Methylmalate (R03898, EC 4.2.1.35). Catalysed by 3-isopropylmalate/(R)-2-methylmalate dehydratase large subunit: SB24_16035; 3-isopropylmalate/(R)-2-methylmalate dehydratase small subunit: SB24_16040.
Step 4: D-erythro-3-Methylmalate => 2-Oxobutanoate. 2-Oxobutanoate + CO2 + NADH + H+ <=> D-erythro-3-Methylmalate + NAD+ (R00994, EC 1.1.1.85). Catalysed by 3-isopropylmalate dehydrogenase: SB24_16030.

[Further reactions]
* L-Aspartate => 4-Phospho-L-aspartate. ATP + L-Aspartate <=> ADP + 4-Phospho-L-aspartate (R00480, EC 2.7.2.4). Catalysed by aspartate kinase: SB24_01405, SB24_07795, SB24_15900.
* 4-Phospho-L-aspartate => L-Aspartate 4-semialdehyde. L-Aspartate 4-semialdehyde + Orthophosphate + NADP+ <=> 4-Phospho-L-aspartate + NADPH + H+ (R02291, EC 1.2.1.11). Catalysed by aspartate-semialdehyde dehydrogenase: SB24_01410.
* Links 2-Oxoglutarate + L-Phenylalanine and L-Glutamate + Phenylpyruvate. L-Phenylalanine + 2-Oxoglutarate <=> Phenylpyruvate + L-Glutamate (R00694, EC 2.6.1.1). Catalysed by aspartate aminotransferase: SB24_18450; aspartate aminotransferase: SB24_04980.
* Links 2-Oxoglutarate + L-Tyrosine and L-Glutamate + 3-(4-Hydroxyphenyl)pyruvate. L-Tyrosine + 2-Oxoglutarate <=> 3-(4-Hydroxyphenyl)pyruvate + L-Glutamate (R00734, EC 2.6.1.1). Catalysed by aspartate aminotransferase: SB24_18450; aspartate aminotransferase: SB24_04980.
* 2-Oxoglutarate => Succinyl-CoA. 2-Oxoglutarate + CoA + NAD+ <=> Succinyl-CoA + CO2 + NADH + H+ (R08549, EC 1.2.1.105). Catalysed by 2-oxoglutarate dehydrogenase E1 component: SB24_19130; dihydrolipoyl dehydrogenase: SB24_02465, acoL (SB24_05750), SB24_17555; 2-oxoglutarate dehydrogenase E2 component (dihydrolipoamide succinyltransferase): SB24_19135.
* 2-Oxoadipate => Glutaryl-CoA. 2-Oxoadipate + CoA + NAD+ <=> Glutaryl-CoA + CO2 + NADH + H+ (R01933, EC 1.2.1.-). Catalysed by dihydrolipoyl dehydrogenase: SB24_02465, acoL, SB24_17555; 2-oxoglutarate dehydrogenase E2 component (dihydrolipoamide succinyltransferase): SB24_19135.
* 2-Oxoadipate <=> L-2-Aminoadipate. L-2-Aminoadipate + 2-Oxoglutarate <=> 2-Oxoadipate + L-Glutamate (R01939, EC 2.6.1.39). Catalysed by 2-aminoadipate transaminase: SB24_13000.
* Pyruvate => Acetyl-CoA. Pyruvate + CoA + NAD+ <=> Acetyl-CoA + CO2 + NADH + H+ (R00209, EC 1.2.1.104). Catalysed by pyruvate dehydrogenase E1 component subunit alpha: SB24_02480; pyruvate dehydrogenase E1 component subunit beta: SB24_02475; dihydrolipoyl dehydrogenase: SB24_02465, acoL, SB24_17555; pyruvate dehydrogenase E2 component (dihydrolipoyllysine-residue acetyltransferase): SB24_02470, SB24_05755.
* (S)-2-Acetolactate => (R)-Acetoin. (S)-2-Acetolactate <=> (R)-Acetoin + CO2 (R02948, EC 4.1.1.5). Catalysed by acetolactate decarboxylase: SB24_12120.
* 3-Methyl-2-oxobutanoic acid => 2-Methylpropanoyl-CoA. 3-Methyl-2-oxobutanoic acid + CoA + NAD+ <=> 2-Methylpropanoyl-CoA + CO2 + NADH + H+ (R01210, EC 1.2.1.25). Catalysed by 2-oxoisovalerate dehydrogenase E1 component subunit alpha: SB24_17560; 2-oxoisovalerate dehydrogenase E1 component subunit beta: SB24_17565; dihydrolipoyl dehydrogenase: SB24_02465, acoL, SB24_17555; 2-oxoisovalerate dehydrogenase E2 component (dihydrolipoyl transacylase): SB24_17570.
* (S)-3-Methyl-2-oxopentanoic acid => (S)-2-Methylbutanoyl-CoA. (S)-3-Methyl-2-oxopentanoic acid + CoA + NAD+ <=> (S)-2-Methylbutanoyl-CoA + CO2 + NADH + H+ (R03171, EC 1.2.1.25). Catalysed by 2-oxoisovalerate dehydrogenase E1 component subunit alpha: SB24_17560; 2-oxoisovalerate dehydrogenase E1 component subunit beta: SB24_17565; dihydrolipoyl dehydrogenase: SB24_02465, acoL, SB24_17555; 2-oxoisovalerate dehydrogenase E2 component (dihydrolipoyl transacylase): SB24_17570.
* Oxaloacetate <=> L-Aspartate. L-Aspartate + 2-Oxoglutarate <=> Oxaloacetate + L-Glutamate (R00355, EC 2.6.1.1). Catalysed by aspartate aminotransferase: SB24_18450; aspartate aminotransferase: SB24_04980.
* alpha-Isopropylmalate => (2R,3S)-3-Isopropylmalate. (2R,3S)-3-Isopropylmalate <=> alpha-Isopropylmalate (R10170, EC 4.2.1.33). Catalysed by 3-isopropylmalate/(R)-2-methylmalate dehydratase large subunit: SB24_16035; 3-isopropylmalate/(R)-2-methylmalate dehydratase small subunit: SB24_16040.
* (2R,3S)-3-Isopropylmalate => 4-Methyl-2-oxopentanoate. (2R,3S)-3-Isopropylmalate + NAD+ <=> 4-Methyl-2-oxopentanoate + CO2 + NADH + H+ (R10052, EC 1.1.1.85). Catalysed by 3-isopropylmalate dehydrogenase: SB24_16030.
* 4-Methyl-2-oxopentanoate => 3-Methylbutanoyl-CoA. 4-Methyl-2-oxopentanoate + CoA + NAD+ <=> 3-Methylbutanoyl-CoA + CO2 + NADH + H+ (R01651, EC 1.2.1.25). Catalysed by 2-oxoisovalerate dehydrogenase E1 component subunit alpha: SB24_17560; 2-oxoisovalerate dehydrogenase E1 component subunit beta: SB24_17565; dihydrolipoyl dehydrogenase: SB24_02465, acoL, SB24_17555; 2-oxoisovalerate dehydrogenase E2 component (dihydrolipoyl transacylase): SB24_17570.
* L-Alanine <=> Pyruvate. L-Alanine + Glyoxylate <=> Pyruvate + Glycine (R00369, EC 2.6.1.-). Catalysed by 2-aminoadipate transaminase: SB24_13000.
* 2-(2'-Methylthio)ethylmalic acid <=> 3-(2'-Methylthio)ethylmalic acid (R08620, EC 4.2.1.170). Catalysed by 3-isopropylmalate/(R)-2-methylmalate dehydratase large subunit: SB24_16035.
* 2-(3'-Methylthio)propylmalic acid <=> 3-(3'-Methylthio)propylmalic acid (R08624, EC 4.2.1.170). Catalysed by 3-isopropylmalate/(R)-2-methylmalate dehydratase large subunit: SB24_16035.
* 2-(4'-Methylthio)butylmalic acid <=> 3-(4'-Methylthio)butylmalic acid (R08628, EC 4.2.1.170). Catalysed by 3-isopropylmalate/(R)-2-methylmalate dehydratase large subunit: SB24_16035.
* 2-(5'-Methylthio)pentylmalic acid <=> 3-(5'-Methylthio)pentylmalic acid (R08634, EC 4.2.1.170). Catalysed by 3-isopropylmalate/(R)-2-methylmalate dehydratase large subunit: SB24_16035.
* 2-(6'-Methylthio)hexylmalic acid <=> 3-(6'-Methylthio)hexylmalic acid (R08641, EC 4.2.1.170). Catalysed by 3-isopropylmalate/(R)-2-methylmalate dehydratase large subunit: SB24_16035.
* 2-(7'-Methylthio)heptylmalic acid <=> 3-(7'-Methylthio)heptylmalic acid (R08645, EC 4.2.1.170). Catalysed by 3-isopropylmalate/(R)-2-methylmalate dehydratase large subunit: SB24_16035.

[Modules complete in this genome]
* Valine/isoleucine biosynthesis, pyruvate => valine / 2-oxobutanoate => isoleucine (M00019)
* Ornithine biosynthesis, glutamate => ornithine (M00028)
* Citrate cycle, first carbon oxidation, oxaloacetate => 2-oxoglutarate (M00010)
* Citrate cycle, second carbon oxidation, 2-oxoglutarate => oxaloacetate (M00011)
* Leucine biosynthesis, 2-oxoisovalerate => 2-oxoisocaproate (M00432)
* Pyruvate oxidation, pyruvate => acetyl-CoA (M00307)

[Related pathways]
* Citrate cycle (TCA cycle); Arginine biosynthesis; Alanine, aspartate and glutamate metabolism; Glycine, serine and threonine metabolism; Cysteine and methionine metabolism; Valine, leucine and isoleucine biosynthesis; Lysine biosynthesis; Lysine degradation; Pyruvate metabolism; Propanoate metabolism; Methane metabolism
